One subsystem of iFF708 (Sophlechim/Modelagem-in-silico-de-plataformas-microbianas-em-escala-gen-mica), a genome-scale metabolic model of Saccharomyces cerevisiae S288C: 3 reactions and 3 genes.

reaction | equation | compartment | EC | gene rule | PMID
Hydroxyacylglutathione hydrolase, mitochondrial | (R)-S-lactoylglutathione_C13H21N3O8S → glutathione_C10H17N3O6S + (R)-lactate_C3H6O3 | mitochondrion | 3.1.2.6 | GLO4 | -
Hydroxyacylglutathione hydrolase, cytoplasmic isozyme | (R)-S-lactoylglutathione_C13H21N3O8S → (R)-lactate_C3H6O3 + glutathione_C10H17N3O6S | cytosol | 3.1.2.6 | GLO2 | -
Lactoylglutathione lyase | methylglyoxal_C3H4O2 + glutathione_C10H17N3O6S ⇌ (R)-S-lactoylglutathione_C13H21N3O8S | cytosol | 4.4.1.5 | GLO1 | -

Subsystem: Glyoxalate and dicarboxylate metabolism